One subsystem of Lactobacillus rhamnosus strain Lrh6 (Tjmoutinho/Lactobacillus), a genome-scale metabolic model of Lacticaseibacillus rhamnosus: 3 reactions and 4 genes.
The model file names no subsystems; reactions are grouped by the subsystem or pathway that their identifiers have in BiGG, VMH, KEGG or MetaCyc, so a group may be only a fragment of its pathway.

1. galactarate hydro-lyase (5-dehydro-4-deoxy-D-glucarate-forming), EC 4.2.1.42
   D-Mucic acid → H2O + 5-Dehydro-4-deoxy-D-glucarate  (cytosol)
   Genes: 47715_._153_._peg_._2008 or 47715_._153_._peg_._2573

2. L-ascorbate 6-phosphate lactonase, EC 3.1.1.-
   H2O + L-Ascorbate 6-phosphate → 3-keto-L-gulonate-6-phosphate  (cytosol)
   Genes: 47715_._153_._peg_._1732

3. rxn07493, EC 2.7.7.-, 2.7.7.69
   Phosphate + H+ + GDP-L-galactose ⇌ GDP + L-Galactose 1-phosphate  (cytosol)
   Genes: 47715_._153_._peg_._702

Genes: 47715_._153_._peg_._2008, 47715_._153_._peg_._2573, 47715_._153_._peg_._1732, 47715_._153_._peg_._702

Subsystem: Ascorbate and aldarate metabolism